D-Glutamine and D-glutamate metabolism in an organism or community that the file does not name
Subsystem of 2014_06_16_model (marichards/methanococcus), a genome-scale metabolic model of an organism or community that the file does not name. It holds 3 reactions.
The model file names no subsystems; reactions are grouped by the subsystem or pathway that their identifiers have in BiGG, VMH, KEGG or MetaCyc, so a group may be only a fragment of its pathway.

1. UDP-N-acetylmuramate:L-alanine ligase (ADP-forming) (rxn02286_c0), EC 6.3.2.8
   L-Alanine + ATP + UDP-MurNAc => H + Phosphate + ADP + UDP-N-acetylmuramoyl-L-alanine  (cytosol)

2. UDP-N-acetylmuramoyl-L-alanine:D-glutamate ligase(ADP-forming) (rxn02008_c0), EC 6.3.2.9
   ATP + UDP-N-acetylmuramoyl-L-alanine + D-Glutamate => H + Phosphate + ADP + UDP-N-acetylmuramoyl-L-alanyl-D-glutamate  (cytosol)

3. L-Glutamate racemase (rxn00193_c0), EC 5.1.1.3
   L-Glutamate => D-Glutamate  (cytosol)